# Degradation of aromatic compounds - Clostridium drakei
KEGG pathway cdrk01220
Organism: Clostridium drakei (Prokaryotes > Bacteria > Clostridia > Clostridium)
Projected from a reference pathway through KEGG orthologs, so not all of it need apply to this organism.
Class: Pathway map

## Reactions
Acetaldehyde => Acetyl-CoA. Acetaldehyde + CoA + NAD+ <=> Acetyl-CoA + NADH + H+ (R00228, EC 1.2.1.10). Catalysed by acetaldehyde dehydrogenase / alcohol dehydrogenase: B9W14_12495, B9W14_18215.
4-Methylbenzyl alcohol => p-Tolualdehyde. 4-Methylbenzyl alcohol + NAD+ <=> p-Tolualdehyde + NADH + H+ (R05282, EC 1.1.1.90). Catalysed by aryl-alcohol dehydrogenase: B9W14_22815.
2-Methylbenzyl alcohol => 2-Methylbenzaldehyde. 2-Methylbenzyl alcohol + NAD+ <=> 2-Methylbenzaldehyde + NADH + H+ (R05348, EC 1.1.1.90). Catalysed by aryl-alcohol dehydrogenase: B9W14_22815.
3-Methylbenzyl alcohol => 3-Methylbenzaldehyde. 3-Methylbenzyl alcohol + NAD+ <=> 3-Methylbenzaldehyde + NADH + H+ (R05347, EC 1.1.1.90). Catalysed by aryl-alcohol dehydrogenase: B9W14_22815.
Benzyl alcohol => Benzaldehyde. Benzyl alcohol + NAD+ <=> Benzaldehyde + NADH + H+ (R01763, EC 1.1.1.90). Catalysed by aryl-alcohol dehydrogenase: B9W14_22815.
2-Carboxy-2,5-dihydro-5-oxofuran-2-acetate => 2-Oxo-2,3-dihydrofuran-5-acetate. 2-Carboxy-2,5-dihydro-5-oxofuran-2-acetate <=> 2-Oxo-2,3-dihydrofuran-5-acetate + CO2 (R03470, EC 4.1.1.44). Catalysed by 4-carboxymuconolactone decarboxylase: B9W14_11405.
Phenol => 4-Hydroxybenzoate. 4-Hydroxybenzoate <=> Phenol + CO2 (R01238, EC 4.1.1.61). Catalysed by flavin prenyltransferase: B9W14_12480.
1-Hydroxymethylnaphthalene => 1-Naphthaldehyde. 1-Hydroxymethylnaphthalene + NAD+ <=> 1-Naphthaldehyde + NADH + H+ (R06917, EC 1.1.1.1). Catalysed by acetaldehyde dehydrogenase / alcohol dehydrogenase: B9W14_12495, B9W14_18215.
(2-Naphthyl)methanol => 2-Naphthaldehyde. (2-Naphthyl)methanol + NAD+ <=> 2-Naphthaldehyde + NADH + H+ (R06927, EC 1.1.1.1). Catalysed by acetaldehyde dehydrogenase / alcohol dehydrogenase: B9W14_12495, B9W14_18215.
